De Novo Triacylglycerol Biosynthesis TG(14:0/22:1(13Z)/22:5(7Z,10Z,13Z,16Z,19Z)) (SMP0016570, PW017445)

Organism: Homo sapiens
Category: Metabolite Pathway / Metabolic

Reactions:
1. NADH + Dihydroxyacetone phosphate + Hydrogen Ion => NAD + Glycerol 3-phosphate; enzyme: Glycerol-3-phosphate dehydrogenase [NAD(+)], cytoplasmic (GPD1)
2. Tetradecanoyl-CoA + Glycerol 3-phosphate => Coenzyme A + LPA(14:0/0:0); enzyme: Glycerol-3-phosphate acyltransferase 1, mitochondrial (GPAM)
3. LPA(14:0/0:0) + Erucoyl-CoA => Coenzyme A + PA(14:0/22:1(13Z)); enzyme: 1-acyl-sn-glycerol-3-phosphate acyltransferase alpha (AGPAT1)
4. Water + PA(14:0/22:1(13Z)) => Phosphate + DG(14:0/22:1(13Z)/0:0); enzyme: Phosphatidate phosphatase LPIN1 (LPIN1)
5. Clupanodonoyl-CoA + DG(14:0/22:1(13Z)/0:0) => Coenzyme A + TG(14:0/22:1(13Z)/22:5(7Z,10Z,13Z,16Z,19Z)); enzyme: Diacylglycerol O-acyltransferase 1 (DGAT1)

Linked pathways:
Glycolysis via Dihydroxyacetone phosphate

Proteins:
Glycerol-3-phosphate acyltransferase 1, mitochondrial (GPAM, Q9HCL2); Glycerol-3-phosphate dehydrogenase [NAD(+)], cytoplasmic (GPD1, P21695); 1-acyl-sn-glycerol-3-phosphate acyltransferase alpha (AGPAT1, Q99943); Diacylglycerol O-acyltransferase 1 (DGAT1, O75907); Phosphatidate phosphatase LPIN1 (LPIN1, Q14693)

Metabolites:
Clupanodonoyl-CoA; Coenzyme A; DG(14:0/22:1(13Z)/0:0); Dihydroxyacetone phosphate; Erucoyl-CoA; Glycerol 3-phosphate; Hydrogen Ion; LPA(14:0/0:0); NAD; NADH; PA(14:0/22:1(13Z)); Phosphate; TG(14:0/22:1(13Z)/22:5(7Z,10Z,13Z,16Z,19Z)); Tetradecanoyl-CoA; Water

Summary:
A triglyceride (TG, triacylglycerol, TAG, or triacylglyceride) is an ester derived from glycerol and three fatty acids. Triglycerides are the main constituents of body fat in humans and other animals, as well as vegetable fat. They are also present in the blood to enable the bidirectional transference of adipose fat and blood glucose from the liver, and are a major component of human skin oils. (Wikipedia) De novo biosynthesis of triglycerides is also known as the phosphatidic acid pathway, and it is mainly associated with the liver and adipose tissue. All membrane-localized enzymes are coloured dark green in the image. First, dihydroxyacetone phosphate (or glycerone phosphate) from glycolysis is used by the cytosolic enzyme glycerol-3-phosphate dehydrogenase [NAD(+)] to synthesize sn-glycerol 3-phosphate. Second, the mitochondrial outer membrane enzyme glycerol-3-phosphate acyltransferase esterifies an acyl-group to the sn-1 position of sn-glycerol 3-phosphate to form 1-acyl-sn-glycerol 3-phosphate (lysophosphatidic acid or LPA). The next three steps are localized to the endoplasmic reticulum membrane. The enzyme 1-acyl-sn-glycerol-3-phosphate acyltransferase converts LPA into phosphatidic acid (1,2-diacyl-sn-glycerol 3-phosphate) by esterifying an acyl-group to the sn-2 position of the glycerol backbone. Next, magnesium-dependent phosphatidate phosphatase catalyzes the conversion of phosphatidic acid into diacylglycerol. Last, the enzyme diacylglycerol O-acyltransferase synthesizes triacylglycerol from diacylglycerol and a fatty acyl-CoA.

References:
PMID 18238778, PMID 21873652, PMID 16214399, PMID 8944226, PMID 24549054, PMID 7772607, PMID 14702039, PMID 17974005